Naphthalene degradation in Escherichia coli O81 (strain ED1a)
Subsystem of Path2Models BMID000000141220, a genome-scale metabolic model of Escherichia coli O81 (strain ED1a). It holds 2 reactions and 4 genes.
The model assigns no subsystems; reactions are grouped by the KEGG pathway of their KEGG reaction, so a group may be only a fragment of its pathway. Arrows are two-way because the pipeline did not curate directions.

reaction | equation | compartment | EC | gene rule | PMID
MNXR16994_i: 1-hydroxymethylnaphthalene:NAD+ oxidoreductase | H(+) + NADH(2-) + 1-naphthaldehyde <=> (1-naphthyl)methanol + NAD(+) | intracellular | 1.1.1.1 | ECED1_0384 or ECED1_1392 or ECED1_1631 or ECED1_4275 | -
MNXR12173_i: (2-naphthyl)methanol:NAD+ oxidoreductase | H(+) + NADH(2-) + 2-naphthaldehyde <=> (2-naphthyl)methanol + NAD(+) | intracellular | 1.1.1.1, 1.1.1.90 | ECED1_0384 or ECED1_1392 or ECED1_1631 or ECED1_4275 | -

Genes: ECED1_0384, ECED1_1392, ECED1_1631, ECED1_4275